Pathway: Biosynthesis of amino acids - Idiomarina loihiensis GSL 199
KEGG pathway ili01230
Organism: Idiomarina loihiensis GSL 199 (Prokaryotes > Bacteria > other Gammaproteobacteria > Idiomarina)
Genes are placed on KEGG's reference pathway by orthology. The organism may not use every step.
Class: Pathway map

This map presents a modular architecture of the biosynthesis pathways of twenty amino acids, which may be viewed as consisting of the core part and its extensions. The core part is the KEGG module for conversion of three-carbon compounds from glyceraldehyde-3P to pyruvate, together with the pathways around serine and glycine. This KEGG module is the most conserved one in the KEGG MODULE database and is found in almost all the completely sequenced genomes. The extensions are the pathways containing the reaction modules RM001, RM033, RM032, and RM002 for biosynthesis of branched-chain amino acids (left) and basic amino acids (bottom), and the pathways for biosynthesis of histidine and aromatic amino acids (top right). It is interesting to note that the so-called essential amino acids that cannot be synthesized in human and other organisms generally appear in these extensions. Furthermore, the bottom extension of basic amino acids appears to be most divergent containing multiple pathways for lysine biosynthesis and multiple gene sets for arginine biosynthesis.

## Lysine biosynthesis, succinyl-DAP pathway, aspartate => lysine (module M00016, complete in this genome)
1) L-Aspartate => 4-Phospho-L-aspartate. ATP + L-Aspartate <=> ADP + 4-Phospho-L-aspartate (R00480, EC 2.7.2.4). Catalysed by aspartate kinase: K734_07230; bifunctional aspartokinase / homoserine dehydrogenase 2: metL (K734_12410).
2) 4-Phospho-L-aspartate => L-Aspartate 4-semialdehyde. L-Aspartate 4-semialdehyde + Orthophosphate + NADP+ <=> 4-Phospho-L-aspartate + NADPH + H+ (R02291, EC 1.2.1.11). Catalysed by aspartate-semialdehyde dehydrogenase: K734_05125.
3) L-Aspartate 4-semialdehyde => (2S,4S)-4-Hydroxy-2,3,4,5-tetrahydrodipicolinate. L-Aspartate 4-semialdehyde + Pyruvate <=> (2S,4S)-4-Hydroxy-2,3,4,5-tetrahydrodipicolinate + H2O (R10147, EC 4.3.3.7). Catalysed by 4-hydroxy-tetrahydrodipicolinate synthase: K734_07335.
4) (2S,4S)-4-Hydroxy-2,3,4,5-tetrahydrodipicolinate => 2,3,4,5-Tetrahydrodipicolinate. 2,3,4,5-Tetrahydrodipicolinate + NAD+ + H2O <=> (2S,4S)-4-Hydroxy-2,3,4,5-tetrahydrodipicolinate + NADH + H+ (R04198, EC 1.17.1.8). Catalysed by 4-hydroxy-tetrahydrodipicolinate reductase: K734_04935. Alternatively: 2,3,4,5-Tetrahydrodipicolinate + NADP+ + H2O <=> (2S,4S)-4-Hydroxy-2,3,4,5-tetrahydrodipicolinate + NADPH + H+ (R04199, EC 1.17.1.8). Catalysed by 4-hydroxy-tetrahydrodipicolinate reductase: K734_04935.
5) 2,3,4,5-Tetrahydrodipicolinate => N-Succinyl-2-L-amino-6-oxoheptanedioate. Succinyl-CoA + 2,3,4,5-Tetrahydrodipicolinate + H2O <=> CoA + N-Succinyl-2-L-amino-6-oxoheptanedioate (R04365, EC 2.3.1.117). Catalysed by 2,3,4,5-tetrahydropyridine-2,6-dicarboxylate N-succinyltransferase: dapD (K734_04260).
6) N-Succinyl-2-L-amino-6-oxoheptanedioate => N-Succinyl-LL-2,6-diaminoheptanedioate. N-Succinyl-LL-2,6-diaminoheptanedioate + 2-Oxoglutarate <=> N-Succinyl-2-L-amino-6-oxoheptanedioate + L-Glutamate (R04475, EC 2.6.1.17). Catalysed by acetylornithine/N-succinyldiaminopimelate aminotransferase: argD (K734_11670).
7) N-Succinyl-LL-2,6-diaminoheptanedioate => LL-2,6-Diaminoheptanedioate. N-Succinyl-LL-2,6-diaminoheptanedioate + H2O <=> Succinate + LL-2,6-Diaminoheptanedioate (R02734, EC 3.5.1.18). Catalysed by succinyl-diaminopimelate desuccinylase: K734_07310.
8) LL-2,6-Diaminoheptanedioate <=> meso-2,6-Diaminoheptanedioate (R02735, EC 5.1.1.7). Catalysed by diaminopimelate epimerase: dapF (K734_12855).
9) meso-2,6-Diaminoheptanedioate => L-Lysine. meso-2,6-Diaminoheptanedioate <=> L-Lysine + CO2 (R00451, EC 4.1.1.20). Catalysed by diaminopimelate decarboxylase: K734_12860.

## Histidine biosynthesis, PRPP => histidine (module M00026, complete in this genome)
1) 5-Phospho-alpha-D-ribose 1-diphosphate => 1-(5-Phospho-D-ribosyl)-ATP. 1-(5-Phospho-D-ribosyl)-ATP + Diphosphate <=> ATP + 5-Phospho-alpha-D-ribose 1-diphosphate (R01071, EC 2.4.2.17). Catalysed by ATP phosphoribosyltransferase: hisG (K734_09235).
2) 1-(5-Phospho-D-ribosyl)-ATP => Phosphoribosyl-AMP. 1-(5-Phospho-D-ribosyl)-ATP + H2O <=> Phosphoribosyl-AMP + Diphosphate (R04035, EC 3.6.1.31). Catalysed by phosphoribosyl-AMP cyclohydrolase / phosphoribosyl-ATP pyrophosphohydrolase: K734_09270.
3) Phosphoribosyl-AMP => 5-(5-Phospho-D-ribosylaminoformimino)-1-(5-phosphoribosyl)-imidazole-4-carboxamide. Phosphoribosyl-AMP + H2O <=> 5-(5-Phospho-D-ribosylaminoformimino)-1-(5-phosphoribosyl)-imidazole-4-carboxamide (R04037, EC 3.5.4.19). Catalysed by phosphoribosyl-AMP cyclohydrolase / phosphoribosyl-ATP pyrophosphohydrolase: K734_09270.
4) 5-(5-Phospho-D-ribosylaminoformimino)-1-(5-phosphoribosyl)-imidazole-4-carboxamide <=> N-(5'-Phospho-D-1'-ribulosylformimino)-5-amino-1-(5''-phospho-D-ribosyl)-4-imidazolecarboxamide (R04640, EC 5.3.1.16). Catalysed by phosphoribosylformimino-5-aminoimidazole carboxamide ribotide isomerase: K734_09260.
5) N-(5'-Phospho-D-1'-ribulosylformimino)-5-amino-1-(5''-phospho-D-ribosyl)-4-imidazolecarboxamide => D-erythro-1-(Imidazol-4-yl)glycerol 3-phosphate. N-(5'-Phospho-D-1'-ribulosylformimino)-5-amino-1-(5''-phospho-D-ribosyl)-4-imidazolecarboxamide + L-Glutamine <=> D-erythro-1-(Imidazol-4-yl)glycerol 3-phosphate + 1-(5'-Phosphoribosyl)-5-amino-4-imidazolecarboxamide + L-Glutamate (R04558, EC 4.3.2.10). Catalysed by imidazole glycerol-phosphate synthase subunit HisF: K734_09265; imidazole glycerol-phosphate synthase subunit HisH: K734_09255.
6) D-erythro-1-(Imidazol-4-yl)glycerol 3-phosphate => 3-(Imidazol-4-yl)-2-oxopropyl phosphate. D-erythro-1-(Imidazol-4-yl)glycerol 3-phosphate <=> 3-(Imidazol-4-yl)-2-oxopropyl phosphate + H2O (R03457, EC 4.2.1.19). Catalysed by imidazoleglycerol-phosphate dehydratase / histidinol-phosphatase: K734_09250.
7) 3-(Imidazol-4-yl)-2-oxopropyl phosphate => L-Histidinol phosphate. L-Histidinol phosphate + 2-Oxoglutarate <=> 3-(Imidazol-4-yl)-2-oxopropyl phosphate + L-Glutamate (R03243, EC 2.6.1.9). Catalysed by histidinol-phosphate aminotransferase: K734_06825, K734_09245.
8) L-Histidinol phosphate => L-Histidinol. L-Histidinol phosphate + H2O <=> L-Histidinol + Orthophosphate (R03013, EC 3.1.3.15). Catalysed by imidazoleglycerol-phosphate dehydratase / histidinol-phosphatase: K734_09250.
9) L-Histidinol => L-Histidinal. L-Histidinol + NAD+ <=> L-Histidinal + NADH + H+ (R03012, EC 1.1.1.23). Catalysed by histidinol dehydrogenase: K734_09240.
10) L-Histidinal => L-Histidine. L-Histidinal + H2O + NAD+ <=> L-Histidine + NADH + H+ (R01163, EC 1.1.1.23). Catalysed by histidinol dehydrogenase: K734_09240.

## Shikimate pathway, phosphoenolpyruvate + erythrose-4P => chorismate (module M00022, complete in this genome)
1) Phosphoenolpyruvate + D-Erythrose 4-phosphate => 2-Dehydro-3-deoxy-D-arabino-heptonate 7-phosphate. Phosphoenolpyruvate + D-Erythrose 4-phosphate + H2O <=> 2-Dehydro-3-deoxy-D-arabino-heptonate 7-phosphate + Orthophosphate (R01826, EC 2.5.1.54). Catalysed by 3-deoxy-7-phosphoheptulonate synthase: K734_06630.
2) 2-Dehydro-3-deoxy-D-arabino-heptonate 7-phosphate => 3-Dehydroquinate. 2-Dehydro-3-deoxy-D-arabino-heptonate 7-phosphate <=> 3-Dehydroquinate + Orthophosphate (R03083, EC 4.2.3.4). Catalysed by 3-dehydroquinate synthase: K734_12445.
3) 3-Dehydroquinate => 3-Dehydroshikimate. 3-Dehydroquinate <=> 3-Dehydroshikimate + H2O (R03084, EC 4.2.1.10). Catalysed by 3-dehydroquinate dehydratase II: K734_11500.
4) 3-Dehydroshikimate => Shikimate. Shikimate + NADP+ <=> 3-Dehydroshikimate + NADPH + H+ (R02413, EC 1.1.1.25). Catalysed by shikimate dehydrogenase: K734_00120.
5) Shikimate => Shikimate 3-phosphate. ATP + Shikimate <=> ADP + Shikimate 3-phosphate (R02412, EC 2.7.1.71). Catalysed by shikimate kinase: K734_12440.
6) Shikimate 3-phosphate => 5-O-(1-Carboxyvinyl)-3-phosphoshikimate. Phosphoenolpyruvate + Shikimate 3-phosphate <=> Orthophosphate + 5-O-(1-Carboxyvinyl)-3-phosphoshikimate (R03460, EC 2.5.1.19). Catalysed by 3-phosphoshikimate 1-carboxyvinyltransferase: K734_06820.
7) 5-O-(1-Carboxyvinyl)-3-phosphoshikimate => Chorismate. 5-O-(1-Carboxyvinyl)-3-phosphoshikimate <=> Chorismate + Orthophosphate (R01714, EC 4.2.3.5). Catalysed by chorismate synthase: K734_04480.

## Tryptophan biosynthesis, chorismate => tryptophan (module M00023, complete in this genome)
1) Chorismate => Anthranilate. Chorismate + Ammonia <=> Anthranilate + Pyruvate + H2O (R00985, EC 4.1.3.27). Catalysed by anthranilate synthase component I: K734_08820; anthranilate synthase component II: K734_08825. Alternatively: Chorismate + L-Glutamine <=> Anthranilate + Pyruvate + L-Glutamate (R00986, EC 4.1.3.27). Catalysed by anthranilate synthase component I: K734_08820; anthranilate synthase component II: K734_08825.
2) Anthranilate => N-(5-Phospho-D-ribosyl)anthranilate. N-(5-Phospho-D-ribosyl)anthranilate + Diphosphate <=> Anthranilate + 5-Phospho-alpha-D-ribose 1-diphosphate (R01073, EC 2.4.2.18). Catalysed by anthranilate phosphoribosyltransferase: K734_08830.
3) N-(5-Phospho-D-ribosyl)anthranilate <=> 1-(2-Carboxyphenylamino)-1-deoxy-D-ribulose 5-phosphate (R03509, EC 5.3.1.24). Catalysed by indole-3-glycerol phosphate synthase / phosphoribosylanthranilate isomerase: K734_08835.
4) 1-(2-Carboxyphenylamino)-1-deoxy-D-ribulose 5-phosphate => Indoleglycerol phosphate. 1-(2-Carboxyphenylamino)-1-deoxy-D-ribulose 5-phosphate <=> Indoleglycerol phosphate + CO2 + H2O (R03508, EC 4.1.1.48). Catalysed by indole-3-glycerol phosphate synthase / phosphoribosylanthranilate isomerase: K734_08835.
5) Indoleglycerol phosphate => L-Tryptophan. L-Serine + Indoleglycerol phosphate <=> L-Tryptophan + D-Glyceraldehyde 3-phosphate + H2O (R02722, EC 4.2.1.20). Catalysed by tryptophan synthase alpha chain: K734_08845; tryptophan synthase beta chain: K734_08840.

## Glycolysis, core module involving three-carbon compounds (module M00002, complete in this genome)
1) Glycerone phosphate <=> D-Glyceraldehyde 3-phosphate. D-Glyceraldehyde 3-phosphate <=> Glycerone phosphate (R01015, EC 5.3.1.1). Catalysed by triosephosphate isomerase (TIM): K734_04885.
2) D-Glyceraldehyde 3-phosphate <=> 3-Phospho-D-glyceroyl phosphate. D-Glyceraldehyde 3-phosphate + Orthophosphate + NAD+ <=> 3-Phospho-D-glyceroyl phosphate + NADH + H+ (R01061, EC 1.2.1.12). Catalysed by glyceraldehyde 3-phosphate dehydrogenase (phosphorylating): K734_06365.
3) 3-Phospho-D-glyceroyl phosphate <=> 3-Phospho-D-glycerate. ATP + 3-Phospho-D-glycerate <=> ADP + 3-Phospho-D-glyceroyl phosphate (R01512, EC 2.7.2.3). Catalysed by phosphoglycerate kinase: pgk (K734_11140).
4) 3-Phospho-D-glycerate <=> 2-Phospho-D-glycerate. 2-Phospho-D-glycerate <=> 3-Phospho-D-glycerate (R01518, EC 5.4.2.12). Catalysed by 2,3-bisphosphoglycerate-independent phosphoglycerate mutase: K734_01165.
5) 2-Phospho-D-glycerate <=> Phosphoenolpyruvate. 2-Phospho-D-glycerate <=> Phosphoenolpyruvate + H2O (R00658, EC 4.2.1.11). Catalysed by enolase 1/2/3: K734_03870.
6) Phosphoenolpyruvate => Pyruvate. ATP + Pyruvate <=> ADP + Phosphoenolpyruvate (R00200, EC 2.7.1.40). Catalysed by pyruvate kinase: K734_06350.

## Ornithine biosynthesis, glutamate => ornithine (module M00028, complete in this genome)
1) L-Glutamate => N-Acetyl-L-glutamate. Acetyl-CoA + L-Glutamate <=> CoA + N-Acetyl-L-glutamate (R00259, EC 2.3.1.1). Catalysed by argininosuccinate lyase / amino-acid N-acetyltransferase: K734_03085.
2) N-Acetyl-L-glutamate => N-Acetyl-L-glutamate 5-phosphate. ATP + N-Acetyl-L-glutamate <=> ADP + N-Acetyl-L-glutamate 5-phosphate (R02649, EC 2.7.2.8). Catalysed by acetylglutamate kinase: K734_03070.
3) N-Acetyl-L-glutamate 5-phosphate => N-Acetyl-L-glutamate 5-semialdehyde. N-Acetyl-L-glutamate 5-semialdehyde + Orthophosphate + NADP+ <=> N-Acetyl-L-glutamate 5-phosphate + NADPH + H+ (R03443, EC 1.2.1.38). Catalysed by N-acetyl-gamma-glutamyl-phosphate reductase: argC (K734_03065).
4) N-Acetyl-L-glutamate 5-semialdehyde => N-Acetylornithine. N-Acetylornithine + 2-Oxoglutarate <=> N-Acetyl-L-glutamate 5-semialdehyde + L-Glutamate (R02283, EC 2.6.1.11). Catalysed by acetylornithine/N-succinyldiaminopimelate aminotransferase: argD.
5) N-Acetylornithine => L-Ornithine. N-Acetylornithine + H2O <=> Acetate + L-Ornithine (R00669, EC 3.5.1.16). Catalysed by acetylornithine deacetylase: K734_03060.

## Citrate cycle, first carbon oxidation, oxaloacetate => 2-oxoglutarate (module M00010, complete in this genome)
1) Oxaloacetate + Acetyl-CoA => Citrate. Citrate + CoA <=> Acetyl-CoA + H2O + Oxaloacetate (R00351, EC 2.3.3.1, 2.3.3.5). Catalysed by citrate synthase: K734_07585; 2-methylcitrate synthase: K734_07165.
2) Citrate => Isocitrate. Citrate <=> cis-Aconitate + H2O (R01325, EC 4.2.1.3). Catalysed by aconitate hydratase 2 / 2-methylisocitrate dehydratase: K734_02340; aconitate hydratase A / 2-methylisocitrate dehydratase: K734_07710. Then: Isocitrate <=> cis-Aconitate + H2O (R01900, EC 4.2.1.3). Catalysed by aconitate hydratase 2 / 2-methylisocitrate dehydratase: K734_02340; aconitate hydratase A / 2-methylisocitrate dehydratase: K734_07710. Alternatively: Citrate <=> Isocitrate (R01324, EC 4.2.1.3). Catalysed by aconitate hydratase 2 / 2-methylisocitrate dehydratase: K734_02340; aconitate hydratase A / 2-methylisocitrate dehydratase: K734_07710.
3) Isocitrate => 2-Oxoglutarate. Isocitrate + NADP+ <=> Oxalosuccinate + NADPH + H+ (R01899, EC 1.1.1.42). Catalysed by isocitrate dehydrogenase: K734_07200. Then: Oxalosuccinate <=> 2-Oxoglutarate + CO2 (R00268, EC 1.1.1.42). Catalysed by isocitrate dehydrogenase: K734_07200. Alternatively: Isocitrate + NADP+ <=> 2-Oxoglutarate + CO2 + NADPH + H+ (R00267, EC 1.1.1.42). Catalysed by isocitrate dehydrogenase: K734_07200. Alternatively: Isocitrate + NAD+ <=> 2-Oxoglutarate + CO2 + NADH + H+ (R00709, EC 1.1.1.41). Catalysed by isocitrate dehydrogenase (NAD+): K734_04325.

## Serine biosynthesis, glycerate-3P => serine (module M00020, complete in this genome)
1) 3-Phospho-D-glycerate <=> 3-Phosphonooxypyruvate. 3-Phospho-D-glycerate + NAD+ <=> 3-Phosphonooxypyruvate + NADH + H+ (R01513, EC 1.1.1.95). Catalysed by D-3-phosphoglycerate dehydrogenase / 2-oxoglutarate reductase: K734_10600.
2) 3-Phosphonooxypyruvate <=> O-Phospho-L-serine. O-Phospho-L-serine + 2-Oxoglutarate <=> 3-Phosphonooxypyruvate + L-Glutamate (R04173, EC 2.6.1.52). Catalysed by phosphoserine aminotransferase: K734_06830.
3) O-Phospho-L-serine => L-Serine. O-Phospho-L-serine + H2O <=> L-Serine + Orthophosphate (R00582, EC 3.1.3.3). Catalysed by phosphoserine phosphatase: K734_09445.

## Proline biosynthesis, glutamate => proline (module M00015, complete in this genome)
1) L-Glutamate => L-Glutamyl 5-phosphate. ATP + L-Glutamate <=> ADP + L-Glutamyl 5-phosphate (R00239, EC 2.7.2.11). Catalysed by glutamate 5-kinase: K734_09995.
2) L-Glutamyl 5-phosphate => L-Glutamate 5-semialdehyde. L-Glutamate 5-semialdehyde + Orthophosphate + NADP+ <=> L-Glutamyl 5-phosphate + NADPH + H+ (R03313, EC 1.2.1.41). Catalysed by glutamate-5-semialdehyde dehydrogenase: K734_10000.
3) L-Glutamate 5-semialdehyde => (S)-1-Pyrroline-5-carboxylate. L-Glutamate 5-semialdehyde <=> (S)-1-Pyrroline-5-carboxylate + H2O (R03314). Non-enzymatic.
4) (S)-1-Pyrroline-5-carboxylate => L-Proline. L-Proline + NADP+ <=> (S)-1-Pyrroline-5-carboxylate + NADPH + H+ (R01251, EC 1.5.1.2). Catalysed by pyrroline-5-carboxylate reductase: K734_09945.

## Arginine biosynthesis, ornithine => arginine (module M00844, complete in this genome)
1) Carbamoyl phosphate + L-Ornithine => L-Citrulline. Carbamoyl phosphate + L-Ornithine <=> Orthophosphate + L-Citrulline (R01398, EC 2.1.3.3). Catalysed by ornithine carbamoyltransferase: K734_03075.
2) L-Citrulline + L-Aspartate => N-(L-Arginino)succinate. ATP + L-Citrulline + L-Aspartate <=> AMP + Diphosphate + N-(L-Arginino)succinate (R01954, EC 6.3.4.5). Catalysed by argininosuccinate synthase: K734_03080.
3) N-(L-Arginino)succinate => L-Arginine + Fumarate. N-(L-Arginino)succinate <=> Fumarate + L-Arginine (R01086, EC 4.3.2.1). Catalysed by argininosuccinate lyase / amino-acid N-acetyltransferase: K734_03085.

## Cysteine biosynthesis, serine => cysteine (module M00021, complete in this genome)
1) L-Serine => O-Acetyl-L-serine. L-Serine + Acetyl-CoA <=> O-Acetyl-L-serine + CoA (R00586, EC 2.3.1.30). Catalysed by serine O-acetyltransferase: K734_00155.
2) O-Acetyl-L-serine + Hydrogen sulfide => L-Cysteine. O-Acetyl-L-serine + Hydrogen sulfide <=> L-Cysteine + Acetate (R00897, EC 2.5.1.47). Catalysed by cysteine synthase: K734_10895.

## Cysteine biosynthesis, homocysteine + serine => cysteine (module M00338, complete in this genome)
1) L-Serine + L-Homocysteine => L-Cystathionine. L-Serine + L-Homocysteine <=> L-Cystathionine + H2O (R01290, EC 4.2.1.22). Catalysed by cystathionine beta-synthase: K734_01095.
2) L-Cystathionine => L-Cysteine. L-Cystathionine + H2O <=> L-Cysteine + Ammonia + 2-Oxobutanoate (R01001, EC 4.4.1.1). Catalysed by cystathionine gamma-lyase: K734_01100.

## Methionine biosynthesis, aspartate => homoserine => methionine (module M00017, partly present)
1) L-Aspartate => 4-Phospho-L-aspartate. Reaction R00480 (K734_07230, metL), as in step 1 of module M00016.
2) 4-Phospho-L-aspartate => L-Aspartate 4-semialdehyde. Reaction R02291 (K734_05125), as in step 2 of module M00016.
3) L-Aspartate 4-semialdehyde => L-Homoserine. L-Homoserine + NAD+ <=> L-Aspartate 4-semialdehyde + NADH + H+ (R01773, EC 1.1.1.3). Catalysed by bifunctional aspartokinase / homoserine dehydrogenase 2: metL. Alternatively: L-Homoserine + NADP+ <=> L-Aspartate 4-semialdehyde + NADPH + H+ (R01775, EC 1.1.1.3). Catalysed by bifunctional aspartokinase / homoserine dehydrogenase 2: metL.
4) L-Homoserine => O-Succinyl-L-homoserine. Succinyl-CoA + L-Homoserine <=> CoA + O-Succinyl-L-homoserine (R01777, EC 2.3.1.46). Catalysed by homoserine O-acetyltransferase/O-succinyltransferase: K734_10865.
5) O-Succinyl-L-homoserine => L-Cystathionine. O-Succinyl-L-homoserine + L-Cysteine <=> L-Cystathionine + Succinate (R03260, EC 2.5.1.48). Catalysed by cystathionine gamma-synthase: K734_03000.
6) From the product of step 3: L-Homoserine => O-Phospho-L-homoserine. Reaction R01771. No gene is listed for this step.
7) O-Phospho-L-homoserine => L-Cystathionine. Reaction R13363. No gene is listed for this step.
8) L-Cystathionine => L-Homocysteine. Reaction R01286. No gene is listed for this step.
9) L-Homocysteine => L-Methionine. Reaction R00946 or R04405. No gene is listed for this step.

## Pentose phosphate pathway, non-oxidative phase, fructose-6P => ribose-5P (module M00007, partly present)
1) D-Fructose 6-phosphate + D-Glyceraldehyde 3-phosphate <=> D-Erythrose 4-phosphate + D-Xylulose 5-phosphate (R01067, EC 2.2.1.1). Catalysed by transketolase: K734_11150.
2) D-Erythrose 4-phosphate + D-Fructose 6-phosphate <=> Sedoheptulose 7-phosphate + D-Glyceraldehyde 3-phosphate. Reaction R08575. No gene is listed for this step.
3) Sedoheptulose 7-phosphate + D-Glyceraldehyde 3-phosphate <=> D-Ribose 5-phosphate + D-Xylulose 5-phosphate (R01641, EC 2.2.1.1). Catalysed by transketolase: K734_11150.
4) D-Xylulose 5-phosphate <=> D-Ribulose 5-phosphate. D-Ribulose 5-phosphate <=> D-Xylulose 5-phosphate (R01529, EC 5.1.3.1). Catalysed by ribulose-phosphate 3-epimerase: K734_11700.
5) D-Ribulose 5-phosphate <=> D-Ribose 5-phosphate. D-Ribose 5-phosphate <=> D-Ribulose 5-phosphate (R01056, EC 5.3.1.6). Catalysed by ribose 5-phosphate isomerase A: K734_10595.

## Phenylalanine biosynthesis, chorismate => phenylpyruvate => phenylalanine (module M00024, partly present)
1) Chorismate <=> Prephenate (R01715, EC 5.4.99.5). Catalysed by chorismate mutase / prephenate dehydrogenase: tyrA (K734_08670).
2) Prephenate => Phenylpyruvate. Prephenate <=> Phenylpyruvate + H2O + CO2 (R01373, EC 4.2.1.51). Catalysed by prephenate dehydratase: K734_00190.
3) Phenylpyruvate => L-Phenylalanine. L-Phenylalanine + 2-Oxoglutarate <=> Phenylpyruvate + L-Glutamate (R00694, EC 2.6.1.1, 2.6.1.9). Catalysed by aspartate aminotransferase: K734_09015; histidinol-phosphate aminotransferase: K734_06825, K734_09245.

## Tyrosine biosynthesis, chorismate => HPP => tyrosine (module M00025, partly present)
1) Chorismate => Prephenate. Reaction R01715 (tyrA), as in step 1 of module M00024.
2) Prephenate => 3-(4-Hydroxyphenyl)pyruvate. Prephenate + NAD+ <=> 3-(4-Hydroxyphenyl)pyruvate + CO2 + NADH + H+ (R01728, EC 1.3.1.12). Catalysed by chorismate mutase / prephenate dehydrogenase: tyrA.
3) 3-(4-Hydroxyphenyl)pyruvate => L-Tyrosine. L-Tyrosine + 2-Oxoglutarate <=> 3-(4-Hydroxyphenyl)pyruvate + L-Glutamate (R00734, EC 2.6.1.1, 2.6.1.9). Catalysed by aspartate aminotransferase: K734_09015; histidinol-phosphate aminotransferase: K734_06825, K734_09245.

## Formaldehyde assimilation, ribulose monophosphate pathway (module M00345, partly present)
1) D-Ribulose 5-phosphate + Formaldehyde <=> D-arabino-Hex-3-ulose 6-phosphate. Reaction R05338. No gene is listed for this step.
2) D-arabino-Hex-3-ulose 6-phosphate <=> D-Fructose 6-phosphate. Reaction R05339. No gene is listed for this step.
3) D-Fructose 6-phosphate <=> D-Fructose 1,6-bisphosphate. ATP + D-Fructose 6-phosphate <=> ADP + D-Fructose 1,6-bisphosphate (R00756, EC 2.7.1.11). Catalysed by 6-phosphofructokinase 1: K734_06090.
4) D-Fructose 1,6-bisphosphate <=> D-Glyceraldehyde 3-phosphate. D-Fructose 1,6-bisphosphate <=> Glycerone phosphate + D-Glyceraldehyde 3-phosphate (R01068, EC 4.1.2.13). Catalysed by fructose-bisphosphate aldolase, class II: K734_11135.

## Further reactions
* Pyruvate => (S)-2-Acetolactate. (S)-2-Acetolactate + CO2 <=> 2 Pyruvate (R00226, EC 2.2.1.6). Catalysed by acetolactate synthase I/II/III large subunit: K734_13005.
* 3-Methyl-2-oxobutanoic acid <=> L-Valine. L-Valine + 2-Oxoglutarate <=> 3-Methyl-2-oxobutanoic acid + L-Glutamate (R01214, EC 2.6.1.42). Catalysed by branched-chain amino acid aminotransferase: K734_07825.
* 2-Oxobutanoate => (S)-2-Aceto-2-hydroxybutanoate. Pyruvate + 2-Oxobutanoate <=> (S)-2-Aceto-2-hydroxybutanoate + CO2 (R08648, EC 2.2.1.6). Catalysed by acetolactate synthase I/II/III large subunit: K734_13005.
* (S)-3-Methyl-2-oxopentanoic acid <=> L-Isoleucine. L-Isoleucine + 2-Oxoglutarate <=> (S)-3-Methyl-2-oxopentanoic acid + L-Glutamate (R02199, EC 2.6.1.42). Catalysed by branched-chain amino acid aminotransferase: K734_07825.
* N-Acetyl-L-citrulline => L-Citrulline. N-Acetyl-L-citrulline + H2O <=> Acetate + L-Citrulline (R09107, EC 3.5.1.16). Catalysed by acetylornithine deacetylase: K734_03060.
* L-Threonine => 2-Oxobutanoate. L-Threonine <=> 2-Oxobutanoate + Ammonia (R00996, EC 4.3.1.19). Catalysed by threonine dehydratase: K734_01110.
* L-Methionine => S-Adenosyl-L-methionine. Orthophosphate + Diphosphate + S-Adenosyl-L-methionine <=> ATP + L-Methionine + H2O (R00177, EC 2.5.1.6). Catalysed by S-adenosylmethionine synthetase: K734_11155.
* L-Arogenate => L-Phenylalanine. L-Arogenate <=> L-Phenylalanine + H2O + CO2 (R00691, EC 4.2.1.51). Catalysed by prephenate dehydratase: K734_00190.
* D-Ribose 5-phosphate => 5-Phospho-alpha-D-ribose 1-diphosphate. ATP + D-Ribose 5-phosphate <=> AMP + 5-Phospho-alpha-D-ribose 1-diphosphate (R01049, EC 2.7.6.1). Catalysed by ribose-phosphate pyrophosphokinase: K734_04670.
* L-Aspartate <=> Oxaloacetate. L-Aspartate + 2-Oxoglutarate <=> Oxaloacetate + L-Glutamate (R00355, EC 2.6.1.1). Catalysed by aspartate aminotransferase: K734_09015.
* L-Aspartate => L-Asparagine. ATP + L-Aspartate + Ammonia <=> AMP + Diphosphate + L-Asparagine (R00483, EC 6.3.1.1). Catalysed by aspartate--ammonia ligase: K734_03475.
* L-Aspartate => L-Asparagine. ATP + L-Aspartate + L-Glutamine + H2O <=> AMP + Diphosphate + L-Asparagine + L-Glutamate (R00578, EC 6.3.5.4). Catalysed by asparagine synthase (glutamine-hydrolysing): K734_07675.
* L-Glutamate => L-Glutamine. ATP + L-Glutamate + Ammonia <=> ADP + Orthophosphate + L-Glutamine (R00253, EC 6.3.1.2). Catalysed by glutamine synthetase: glnA (K734_12265).
* L-Glutamine => L-Glutamate. 2 L-Glutamate + NADP+ <=> L-Glutamine + 2-Oxoglutarate + NADPH + H+ (R00114, EC 1.4.1.13). Catalysed by glutamate synthase (NADPH) large chain: gltB (K734_05405); glutamate synthase (NADPH) small chain: gltD (K734_05400).
* L-Threonine <=> Glycine. L-Threonine <=> Glycine + Acetaldehyde (R00751, EC 4.1.2.48). Catalysed by threonine aldolase: K734_01090.
* Glycine <=> L-Serine. 5,10-Methylenetetrahydrofolate + Glycine + H2O <=> Tetrahydrofolate + L-Serine (R00945, EC 2.1.2.1). Catalysed by glycine hydroxymethyltransferase: K734_09425.
* L-Serine => Pyruvate. L-Serine <=> Pyruvate + Ammonia (R00220, EC 4.3.1.17, 4.3.1.19). Catalysed by L-serine dehydratase: K734_08605; threonine dehydratase: K734_01110.
* (S)-1-Pyrroline-5-carboxylate => L-Proline. L-Proline + NAD+ <=> (S)-1-Pyrroline-5-carboxylate + NADH + H+ (R01248, EC 1.5.1.2). Catalysed by pyrroline-5-carboxylate reductase: K734_09945.
* O-Phospho-L-serine => L-Cysteine. O-Phospho-L-serine + Hydrogen sulfide <=> L-Cysteine + Orthophosphate (R07274, EC 2.5.1.47). Catalysed by cysteine synthase: K734_10895.
* L-Phenylalanine => L-Tyrosine. Tetrahydrobiopterin + L-Phenylalanine + Oxygen <=> Dihydrobiopterin + L-Tyrosine + H2O (R01795, EC 1.14.16.1). Catalysed by phenylalanine-4-hydroxylase: phhA (K734_03635).
* L-Histidinol => L-Histidine. L-Histidinol + 2 NAD+ + H2O <=> L-Histidine + 2 NADH + 2 H+ (R01158, EC 1.1.1.23). Catalysed by histidinol dehydrogenase: K734_09240.
* L-Leucine <=> 4-Methyl-2-oxopentanoate. L-Leucine + 2-Oxoglutarate <=> 4-Methyl-2-oxopentanoate + L-Glutamate (R01090, EC 2.6.1.42). Catalysed by branched-chain amino acid aminotransferase: K734_07825.

## Modules complete in this genome
* Serine biosynthesis, glycerate-3P => serine (M00020)
* Cysteine biosynthesis, serine => cysteine (M00021)
* Shikimate pathway, phosphoenolpyruvate + erythrose-4P => chorismate (M00022)
* Tryptophan biosynthesis, chorismate => tryptophan (M00023)
* Histidine biosynthesis, PRPP => histidine (M00026)
* Ornithine biosynthesis, glutamate => ornithine (M00028)
* Cysteine biosynthesis, homocysteine + serine => cysteine (M00338)
* Citrate cycle, first carbon oxidation, oxaloacetate => 2-oxoglutarate (M00010)
* Glycolysis, core module involving three-carbon compounds (M00002)
* PRPP biosynthesis, ribose-5P => PRPP (M00005)
* Proline biosynthesis, glutamate => proline (M00015)
* Lysine biosynthesis, succinyl-DAP pathway, aspartate => lysine (M00016)
* Arginine biosynthesis, ornithine => arginine (M00844)
